HB (cumbof/muODE): PWY-6151-GS
Organism: an organism or community that the file does not name
4 reactions and 2 genes.

1. ATP:L-methionine S-adenosyltransferase, EC 2.5.1.6
   H2O + ATP + L-Methionine → PPi + Phosphate + H+ + S-Adenosyl-L-methionine  (cytosol)
   Genes: DS996846_1_134

2. S-(5-deoxy-D-ribos-5-yl)-L-homocysteine homocysteine-lyase, EC 4.4.1.21
   H2O + S-Ribosylhomocysteine ⇌ D-Ribose + Homocysteine  (cytosol)
   Genes: DS996843_1_92

3. S-ribosylhomocysteine lyase, EC 4.4.1.21
   S-Ribosylhomocysteine ⇌ Homocysteine + 4-5-dihydroxy-2-3-pentanedione  (cytosol)
   Genes: DS996843_1_92

4. ATP:L-selenomethione S-adenosyltransferase, EC 2.5.1.6
   H2O + ATP + Selenomethionine → PPi + Phosphate + H+ + Se-Adenosylselenomethionine  (cytosol)
   Genes: DS996846_1_134

Genes: DS996846_1_134, DS996843_1_92